One subsystem of Lactobacillus brevis (jmcamza/biotech-strains-gems), a genome-scale metabolic model of Levilactobacillus brevis: 4 reactions and 2 genes.
The model file names no subsystems; reactions are grouped by the subsystem or pathway that their identifiers have in BiGG, VMH, KEGG or MetaCyc, so a group may be only a fragment of its pathway.

- O2 + 3,4-Dihydroxybenzoate -> 2 H+ + Cis,cis-Butadiene-1,2,4-tricarboxylate in the cytosol. Protocatechuate 3 4 dioxygenase (EC 1.13.11.3), no gene assigned.
- H+ + Cis,cis-Butadiene-1,2,4-tricarboxylate -> 4-Carboxymuconolactone in the cytosol. MUCCY kt (EC 5.5.1.2), no gene assigned.
- H+ + 4-Carboxymuconolactone -> CO2 + 5-Oxo-4,5-dihydrofuran-2-acetate in the cytosol. 4CMLCL kt (EC 4.1.1.44), encoded by WP_024526378.1.
- H2O + 5-Oxo-4,5-dihydrofuran-2-acetate -> H+ + 3-Oxoadipate in the cytosol. 3-oxoadipate enol-lactone hydrolase (EC 3.1.1.24), encoded by DQN51_RS02105.

Genes: WP_024526378.1, DQN51_RS02105

Subsystem: Aromatic Compounds Degradation, B Ketoadipate pathway